Path2Models BMID000000140269: Terpenoid backbone biosynthesis
Organism: Pongo abelii
16 reactions and 20 genes.
The model assigns no subsystems; reactions are grouped by the KEGG pathway of their KEGG reaction, so a group may be only a fragment of its pathway. Arrows are two-way because the pipeline did not curate directions.

reaction | equation | compartment | EC | gene rule | PMID
acetyl-CoA:acetoacetyl-CoA C-acetyltransferase (thioester-hydrolysing, carboxymethyl-forming) | H(+) + CoA + (3S)-3-hydroxy-3-methylglutaryl-CoA(5-) <-> acetoacetyl-CoA(4-) + H2O + acetyl-CoA(4-) | intracellular | 2.3.3.10, 4.1.3.5 | HMGCS1 or HMGCS2 | -
Acetyl-CoA:acetyl-CoA C-acetyltransferase | CoA + acetoacetyl-CoA(4-) <-> 2 acetyl-CoA(4-) | intracellular | 2.3.1.16, 2.3.1.9 | ACAT2 or ACAT1 | -
(R)-Mevalonate:NADP+ oxidoreductase (CoA acylating) | 2 H(+) + (3S)-3-hydroxy-3-methylglutaryl-CoA(5-) + 2 NADPH <-> CoA + (R)-mevalonate + 2 NADP(+) | intracellular | 1.1.1.34 | HMGCR | -
ATP:(R)-mevalonate 5-phosphotransferase | H(+) + (R)-5-phosphonatomevalonate(3-) + ADP <-> ATP + (R)-mevalonate | intracellular | 2.7.1.36 | MVK | -
Isopentenyl-diphosphate delta3-delta2-isomerase | Dimethylallyl diphosphate <-> Isopentenyl diphosphate | intracellular | 5.3.3.2 | IDI1 | -
ATP:(R)-5-diphosphomevalonate carboxy-lyase (adding ATP; isopentenyl-diphosphate-forming) | H(+) + CO(2) + ADP + Isopentenyl diphosphate + phosphate <-> ATP + (R)-Mevalonate-5-diphosphate | intracellular | 4.1.1.33 | MVD | -
ATP:(R)-5-phosphomevalonate phosphotransferase | (R)-Mevalonate-5-diphosphate + ADP <-> H(+) + ATP + (R)-5-phosphonatomevalonate(3-) | intracellular | 2.7.4.2 | PMVK | -
GPPSYN-RXN | Dimethylallyl diphosphate + Isopentenyl diphosphate <-> Geranyl diphosphate + diphosphate(3-) | intracellular | 2.5.1.1, 2.5.1.10, 2.5.1.29 | FDPS or GGPS1 | -
Geranyl-diphosphate:isopentenyl-diphosphate geranyltrans-transferase | Geranyl diphosphate + Isopentenyl diphosphate <-> diphosphate(3-) + Farnesyl diphosphate | intracellular | 2.5.1.1, 2.5.1.10, 2.5.1.29 | FDPS or GGPS1 | -
trans,trans-Farnesyl-diphosphate:isopentenyl-diphosphate farnesyltranstransferase | Farnesyl diphosphate + Isopentenyl diphosphate <-> diphosphate(3-) + Geranylgeranyl diphosphate | intracellular | 2.5.1.29 | GGPS1 | -
(2E,6E)-farnesyl-diphosphate:isopentenyl-diphosphate cistransferase (adding 10-55 isopentenyl units) | Farnesyl diphosphate + Isopentenyl diphosphate <-> diphosphate(3-) + Dehydrodolichol diphosphate | intracellular | 2.5.1.87 | DHDDS | -
(2E,6E)-farnesyl-diphosphate:isopentenyl-diphosphate farnesyltranstransferase (adding 7 isopentenyl units) | H(+) + Farnesyl diphosphate + 7 Isopentenyl diphosphate <-> 7 diphosphate(3-) + all-trans-decaprenyl diphosphate | intracellular | 2.5.1.91 | PDSS1 or PDSS2 | -
farnesyl-diphosphate:protein-cysteine farnesyltransferase | Farnesyl diphosphate + Protein-cysteine <-> diphosphate(3-) + S-Farnesyl protein | intracellular | 2.5.1.58 | FNTB or FNTA | -
CAAX protease | H2O + S-Farnesyl protein <-> a peptide + Protein C-terminal S-farnesyl-L-cysteine | intracellular | 3.4.22.-, 3.4.24.84 | RCE1 or ZMPSTE24 | -
S-Adenosyl-L-methionine:protein-C-terminal-S-farnesyl-L-cysteine O-methyltransferase | S-adenosyl-L-homocysteine + Protein C-terminal S-farnesyl-L-cysteine methyl ester <-> S-adenosyl-L-methionine + Protein C-terminal S-farnesyl-L-cysteine | intracellular | 2.1.1.100 | ICMT | -
S-(2E,6E)-farnesyl-L-cysteine oxidase | H2O + dioxygen + S-(2E,6E)-farnesyl-L-cysteine <-> (2E,6E)-farnesal + hydrogen peroxide + L-cysteine zwitterion | intracellular | 1.8.3.5, 1.8.3.6 | PCYOX1 | -

Genes: ACAT2, ACAT1, HMGCS1, HMGCS2, MVK, HMGCR, IDI1, MVD, PMVK, FDPS, GGPS1, DHDDS, PDSS1, PDSS2, FNTB, FNTA, RCE1, ZMPSTE24, ICMT, PCYOX1